One subsystem of all_models_refined (auz107/DS_Lab), a genome-scale metabolic model of Pseudomonas aeruginosa: 9 reactions and 14 genes.

reaction | equation | compartment | EC | gene rule | PMID
aminobutyraldehyde dehydrogenase | 4-Aminobutanal + H2O + Nicotinamide adenine dinucleotide => 4-Aminobutanoate + 2 H+ + Nicotinamide adenine dinucleotide - reduced | cytosol | 1.2.1.-, 1.2.1.19, 1.2.1.3 | PA0219 or PA5312 | -
4-aminobutyrate transaminase | 4-Aminobutanoate + 2-Oxoglutarate => L-Glutamate + Succinic semialdehyde | cytosol | 2.6.1.19 | PA0266 | -
succinate-semialdehyde dehydrogenase (NADP) | H2O + Nicotinamide adenine dinucleotide phosphate + Succinic semialdehyde <=> 2 H+ + Nicotinamide adenine dinucleotide phosphate - reduced + Succinate | cytosol | 1.2.1.16, 1.2.1.79 | gabD [PA0265] | -
arginase | L-Arginine + H2O => L-Ornithine + Urea | cytosol | 3.5.3.1 | gbuA [PA1421] or gpuA [PA0288] or PA3175 | -
L-asparaginase | L-Asparagine + H2O => L-Aspartate + Ammonium | cytosol | 3.5.1.1, 3.5.1.38, 3.5.5.4 | ansA [PA2253] or ansB [PA1337] | -
L-aspartase | L-Aspartate => Fumarate + Ammonium | cytosol | 4.3.1.1 | aspA [PA5429] | -
L-glutamate 5-semialdehyde dehydrogenase | L-Glutamate 5-semialdehyde + H2O + Nicotinamide adenine dinucleotide => L-Glutamate + 2 H+ + Nicotinamide adenine dinucleotide - reduced | cytosol | - | putA [PA0782] | -
D-serine deaminase | D-Serine => Ammonium + Pyruvate | cytosol | 4.3.1.18 | dsdA [PA3357] | -
L-serine deaminase | L-Serine => Ammonium + Pyruvate | cytosol | 4.3.1.15, 4.3.1.17, 4.3.1.19 | sdaA [PA2443] or sdaB [PA5379] | -

Subsystem: Amino Acid Degradation